AGORA2 Clostridium difficile NAP07: Cholesterol metabolism
Organism: Clostridium difficile NAP07
3 reactions and 2 genes.

1. Dimethylallyltranstransferase, EC 2.5.1.1
   Dimethylallyl diphosphate + Isopentenyl diphosphate → Geranyl diphosphate + Diphosphate  (cytosol)
   Genes: 525258.3.peg.3176

2. Geranyltranstransferase, EC 2.5.1.10
   Geranyl diphosphate + Isopentenyl diphosphate → Farnesyl diphosphate + Diphosphate  (cytosol)
   Genes: 525258.3.peg.3176

3. Farnesyltranstransferase, EC 2.5.1.29
   Farnesyl diphosphate + Isopentenyl diphosphate → 2-trans,6-trans,10-trans-geranylgeranyl diphosphate(3-) + Diphosphate  (cytosol)
   Genes: 525258.3.peg.881

Genes: 525258.3.peg.3176, 525258.3.peg.881